1267754.3 (emmamglass/PATHGENN): Tryptophan metabolism
Organism: Corynebacterium urealyticum DSM 7111
4 reactions and 7 genes.
The model file names no subsystems; reactions are grouped by the subsystem or pathway that their identifiers have in BiGG, VMH, KEGG or MetaCyc, so a group may be only a fragment of its pathway.
The model names genes by KEGG entries, such as cur:cu1060. These are probably homologs, not this organism's own genes.

- Indole-3-acetamide + H2O -> Indoleacetate + NH3 in the cytosol. Indole Acetamide Hydrolase (EC 3.5.1.4), encoded by cur:cu1060 or lagg:B0E33_10030 or cua:CU7111_0140.
- NAD + CoA + 2-Oxoadipate <-> Glutaryl-CoA + NADH + CO2 in the cytosol. 2-Oxoadipate Dehydrogenase Complex (EC 1.2.4.2, 1.8.1.4, 2.3.1.61), encoded by cgl:NCgl1084.
- 2 3-Hydroxyanthranilate + 4 O2 -> 2 O2- + Cinnavalininate + 2 H2O2 + 2 H+ in the cytosol. Hydorogen-peroxide:hydrogen-peroxide oxidoreductase (EC 1.11.1.21, 1.11.1.6), encoded by cua:CU7111_1815 or age:AA314_05114.
- o-Aminomuconate + H2O -> 4-Oxalocrotonate + NH3 in the cytosol. 2-Aminomuconate Aminohydrolase (EC 3.5.99.5), encoded by sufl:FIL70_14010.

Genes: cur:cu1060, lagg:B0E33_10030, cua:CU7111_0140, cgl:NCgl1084, cua:CU7111_1815, age:AA314_05114, sufl:FIL70_14010